Lactobacillus reuteri MM4-1A (Tjmoutinho/Lactobacillus): Fructose and mannose metabolism
Organism: Limosilactobacillus reuteri MM4-1A
7 reactions and 7 genes.
The model file names no subsystems; reactions are grouped by the subsystem or pathway that their identifiers have in BiGG, VMH, KEGG or MetaCyc, so a group may be only a fragment of its pathway.

- NAD + Sorbitol <=> NADH + H+ + D-Fructose in the cytosol. D-Glucitol:NAD+ 2-oxidoreductase (EC 1.1.1.124, 1.1.1.138, 1.1.1.14), encoded by 548485_._3_._peg_._429.
- ATP + D-Fructose <=> ADP + H+ + D-fructose-1-phosphate in the cytosol. ATP:D-fructose 1-phosphotransferase (EC 2.7.1.3), encoded by 548485_._3_._peg_._217.
- ATP + D-fructose-1-phosphate <=> ADP + H+ + D-fructose-1,6-bisphosphate in the cytosol. ATP:D-fructose-1-phosphate 6-phosphotransferase (EC 2.7.1.56), encoded by 548485_._3_._peg_._64.
- D-fructose-1-phosphate <=> Glycerone-phosphate + D-Glyceraldehyde in the cytosol. D-Fructose 1-phosphate D-glyceraldehyde-3-phosphate-lyase (EC 4.1.2.13), encoded by 548485_._3_._peg_._1422.
- L-Rhamnulose 1-phosphate <=> Glycerone-phosphate + L-Lactaldehyde in the cytosol. L-Rhamnulose-1-phosphate lactaldehyde-lyase (EC 4.1.2.19), encoded by 548485_._3_._peg_._153.
- ATP + D-Glyceraldehyde <=> ADP + H+ + Glyceraldehyde3-phosphate in the cytosol. ATP:D-glyceraldehyde 3-phosphotransferase (EC 2.7.1.28), encoded by 548485_._3_._peg_._1016.
- D-mannose-6-phosphate <=> D-Mannose1-phosphate in the cytosol. D-Mannose 6-phosphate 1,6-phosphomutase (EC 5.4.2.8), encoded by 548485_._3_._peg_._1655.

Genes: 548485_._3_._peg_._1016, 548485_._3_._peg_._64, 548485_._3_._peg_._217, 548485_._3_._peg_._1422, 548485_._3_._peg_._429, 548485_._3_._peg_._153, 548485_._3_._peg_._1655